Fructose and mannose metabolism in Lactobacillus delbrueckii subsp. bulgaricus 2038
Subsystem of Lactobacillus delbrueckii subsp. bulgaricus 2038 (Tjmoutinho/Lactobacillus), a genome-scale metabolic model of Lactobacillus delbrueckii subsp. bulgaricus 2038. It holds 7 reactions and 6 genes.
The model file names no subsystems; reactions are grouped by the subsystem or pathway that their identifiers have in BiGG, VMH, KEGG or MetaCyc, so a group may be only a fragment of its pathway.

1. ATP:6-deoxy-L-galactose 1-phosphotransferase, EC 2.7.1.52
   ATP + L-Fucose ⇌ ADP + H+ + L-Fucose 1-phosphate  (cytosol)
   Genes: 353496_._3_._peg_._1816

2. ATP:D-fructose 1-phosphotransferase, EC 2.7.1.3
   ATP + D-Fructose ⇌ ADP + H+ + D-fructose-1-phosphate  (cytosol)
   Genes: 353496_._3_._peg_._1707

3. ATP:D-fructose-1-phosphate 6-phosphotransferase, EC 2.7.1.56
   ATP + D-fructose-1-phosphate ⇌ ADP + H+ + D-fructose-1,6-bisphosphate  (cytosol)
   Genes: 353496_._3_._peg_._1816

4. D-Fructose 1-phosphate D-glyceraldehyde-3-phosphate-lyase, EC 4.1.2.13
   D-fructose-1-phosphate ⇌ Glycerone-phosphate + D-Glyceraldehyde  (cytosol)
   Genes: 353496_._3_._peg_._1450

5. L-Rhamnulose-1-phosphate lactaldehyde-lyase, EC 4.1.2.19
   L-Rhamnulose 1-phosphate ⇌ Glycerone-phosphate + L-Lactaldehyde  (cytosol)
   Genes: 353496_._3_._peg_._491

6. ATP:D-glyceraldehyde 3-phosphotransferase, EC 2.7.1.28
   ATP + D-Glyceraldehyde ⇌ ADP + H+ + Glyceraldehyde3-phosphate  (cytosol)
   Genes: 353496_._3_._peg_._976

7. D-Mannose 6-phosphate 1,6-phosphomutase, EC 5.4.2.8
   D-mannose-6-phosphate ⇌ D-Mannose1-phosphate  (cytosol)
   Genes: 353496_._3_._peg_._1641

Genes: 353496_._3_._peg_._976, 353496_._3_._peg_._1816, 353496_._3_._peg_._1707, 353496_._3_._peg_._1450, 353496_._3_._peg_._491, 353496_._3_._peg_._1641